GCA_029023785.1 (dienerlab/2026_strain_course): ethylene glycol biosynthesis (engineered)
Organism: an organism or community that the file does not name
5 reactions and 4 genes.

1. Ethanol:NADP+ oxidoreductase, EC 1.1.1.2
   NADP + Ethanol <=> H+ + NADPH + Acetaldehyde  (cytosol)
   Genes: CP118955_1_201 or CP118955_1_213 or CP118955_1_269

2. Glycerol:NADP+ oxidoreductase, EC 1.1.1.21
   NADP + Glycerol <=> H+ + NADPH + D-Glyceraldehyde  (cytosol)
   Genes: CP118955_1_1575 or CP118955_1_201 or CP118955_1_213 or CP118955_1_269

3. (R)-Mevalonate:NADP+ oxidoreductase, EC 1.1.1.2
   NADPH + Mevaldate => NADP + Mevalonic acid  (cytosol)
   Genes: CP118955_1_201 or CP118955_1_213 or CP118955_1_269

4. indole-3-ethanol:NADP+ oxidoreductase, EC 1.1.1.2
   NADP + Tryptophol <=> H+ + NADPH + Indoleacetaldehyde  (cytosol)
   Genes: CP118955_1_201 or CP118955_1_213 or CP118955_1_269

5. 6-Hydroxyhexanoate:NADP+ oxidoreductase, EC 1.1.1.2
   NADP + 6-Hydroxyhexanoate <=> H+ + NADPH + 6-Oxohexanoate  (cytosol)
   Genes: CP118955_1_201 or CP118955_1_213 or CP118955_1_269

Genes: CP118955_1_201, CP118955_1_213, CP118955_1_269, CP118955_1_1575